L-methionine degradation I (to L-homocysteine) in an organism or community that the file does not name
Subsystem of GCA_900106755.1 (dienerlab/2026_strain_course), a genome-scale metabolic model of an organism or community that the file does not name. It holds 4 reactions and 2 genes.

reaction | equation | compartment | EC | gene rule | PMID
rxn00126_c0: ATP:L-methionine S-adenosyltransferase | H2O + ATP + L-Methionine -> H+ + Phosphate + PPi + S-Adenosyl-L-methionine | cytosol | 2.5.1.6 | FNNN01000008_1_130 | -
rxn00141_c0: S-Adenosyl-L-homocysteine hydrolase | H2O + S-Adenosyl-homocysteine <-> Adenosine + Homocysteine | cytosol | 3.13.2.1 | FNNN01000023_1_46 | -
rxn03378_c0: Se-Adenosylselenohomocysteine hydrolase | H2O + Se-Adenosylselenohomocysteine <-> Adenosine + Selenohomocysteine | cytosol | 3.13.2.1 | FNNN01000023_1_46 | -
rxn03264_c0: ATP:L-selenomethione S-adenosyltransferase | H2O + ATP + Selenomethionine -> H+ + Phosphate + PPi + Se-Adenosylselenomethionine | cytosol | 2.5.1.6 | FNNN01000008_1_130 | -

Genes: FNNN01000008_1_130, FNNN01000023_1_46